Pathway: Fatty acid metabolism - Candidatus Reidiella endopervernicosa
KEGG pathway rev01212
Organism: Candidatus Reidiella endopervernicosa (Prokaryotes > Bacteria > other Gammaproteobacteria > Reidiella)
The steps and any description are KEGG's general ones. This genome's genes are matched to them by orthology.
Class: Pathway map

Fatty acid biosynthesis, elongation (module M00083, complete in this genome)
1) Acetyl-[acyl-carrier protein] + Malonyl-[acyl-carrier protein] => Acetoacetyl-[acp]. Acetyl-[acyl-carrier protein] + Malonyl-[acyl-carrier protein] <=> Acetoacetyl-[acp] + CO2 + Acyl-carrier protein (R04355, EC 2.3.1.179, 2.3.1.41). Catalysed by 3-oxoacyl-[acyl-carrier-protein] synthase I: fabB (HUE57_16890); 3-oxoacyl-[acyl-carrier-protein] synthase II: fabF (HUE57_11910).
2) Acetoacetyl-[acp] => (3R)-3-Hydroxybutanoyl-[acyl-carrier protein]. (3R)-3-Hydroxybutanoyl-[acyl-carrier protein] + NADP+ <=> Acetoacetyl-[acp] + NADPH + H+ (R04533, EC 1.1.1.100). Catalysed by 3-oxoacyl-[acyl-carrier protein] reductase: fabG (HUE57_11900).
3) (3R)-3-Hydroxybutanoyl-[acyl-carrier protein] => But-2-enoyl-[acyl-carrier protein]. (3R)-3-Hydroxybutanoyl-[acyl-carrier protein] <=> But-2-enoyl-[acyl-carrier protein] + H2O (R04428, EC 4.2.1.59). Catalysed by 3-hydroxyacyl-[acyl-carrier protein] dehydratase / trans-2-decenoyl-[acyl-carrier protein] isomerase: fabA (HUE57_16895); 3-hydroxyacyl-[acyl-carrier-protein] dehydratase: fabZ (HUE57_12925).
4) But-2-enoyl-[acyl-carrier protein] => Butyryl-[acp]. Butyryl-[acp] + NAD+ <=> But-2-enoyl-[acyl-carrier protein] + NADH + H+ (R04429, EC 1.3.1.9). Catalysed by enoyl-[acyl-carrier protein] reductase I: HUE57_08740. Alternatively: Butyryl-[acp] + NADP+ <=> But-2-enoyl-[acyl-carrier protein] + NADPH + H+ (R04430, EC 1.3.1.10). Catalysed by enoyl-[acyl-carrier protein] reductase I: HUE57_08740.
5) Butyryl-[acp] + Malonyl-[acyl-carrier protein] => 3-Oxohexanoyl-[acp]. Butyryl-[acp] + Malonyl-[acyl-carrier protein] <=> 3-Oxohexanoyl-[acp] + CO2 + Acyl-carrier protein (R04952, EC 2.3.1.179, 2.3.1.41). Catalysed by 3-oxoacyl-[acyl-carrier-protein] synthase I: fabB; 3-oxoacyl-[acyl-carrier-protein] synthase II: fabF.
6) 3-Oxohexanoyl-[acp] => (3R)-3-Hydroxyhexanoyl-[acyl-carrier protein]. (3R)-3-Hydroxyhexanoyl-[acyl-carrier protein] + NADP+ <=> 3-Oxohexanoyl-[acp] + NADPH + H+ (R04953, EC 1.1.1.100). Catalysed by 3-oxoacyl-[acyl-carrier protein] reductase: fabG.
7) (3R)-3-Hydroxyhexanoyl-[acyl-carrier protein] => trans-Hex-2-enoyl-[acp]. (3R)-3-Hydroxyhexanoyl-[acyl-carrier protein] <=> trans-Hex-2-enoyl-[acp] + H2O (R04954, EC 4.2.1.59). Catalysed by 3-hydroxyacyl-[acyl-carrier protein] dehydratase / trans-2-decenoyl-[acyl-carrier protein] isomerase: fabA; 3-hydroxyacyl-[acyl-carrier-protein] dehydratase: fabZ.
8) trans-Hex-2-enoyl-[acp] => Hexanoyl-[acp]. Hexanoyl-[acp] + NAD+ <=> trans-Hex-2-enoyl-[acp] + NADH + H+ (R04955, EC 1.3.1.9). Catalysed by enoyl-[acyl-carrier protein] reductase I: HUE57_08740. Alternatively: Hexanoyl-[acp] + NADP+ <=> trans-Hex-2-enoyl-[acp] + NADPH + H+ (R04956, EC 1.3.1.10). Catalysed by enoyl-[acyl-carrier protein] reductase I: HUE57_08740.
9) Hexanoyl-[acp] + Malonyl-[acyl-carrier protein] => 3-Oxooctanoyl-[acp]. Hexanoyl-[acp] + Malonyl-[acyl-carrier protein] <=> 3-Oxooctanoyl-[acp] + CO2 + Acyl-carrier protein (R04957, EC 2.3.1.179, 2.3.1.41). Catalysed by 3-oxoacyl-[acyl-carrier-protein] synthase I: fabB; 3-oxoacyl-[acyl-carrier-protein] synthase II: fabF.
10) 3-Oxooctanoyl-[acp] => (3R)-3-Hydroxyoctanoyl-[acyl-carrier protein]. (3R)-3-Hydroxyoctanoyl-[acyl-carrier protein] + NADP+ <=> 3-Oxooctanoyl-[acp] + NADPH + H+ (R04536, EC 1.1.1.100). Catalysed by 3-oxoacyl-[acyl-carrier protein] reductase: fabG.
11) (3R)-3-Hydroxyoctanoyl-[acyl-carrier protein] => trans-Oct-2-enoyl-[acp]. (3R)-3-Hydroxyoctanoyl-[acyl-carrier protein] <=> trans-Oct-2-enoyl-[acp] + H2O (R04537, EC 4.2.1.59). Catalysed by 3-hydroxyacyl-[acyl-carrier protein] dehydratase / trans-2-decenoyl-[acyl-carrier protein] isomerase: fabA; 3-hydroxyacyl-[acyl-carrier-protein] dehydratase: fabZ.
12) trans-Oct-2-enoyl-[acp] => Octanoyl-[acp]. Octanoyl-[acp] + NAD+ <=> trans-Oct-2-enoyl-[acp] + NADH + H+ (R04958, EC 1.3.1.9). Catalysed by enoyl-[acyl-carrier protein] reductase I: HUE57_08740. Alternatively: Octanoyl-[acp] + NADP+ <=> trans-Oct-2-enoyl-[acp] + NADPH + H+ (R04959, EC 1.3.1.10). Catalysed by enoyl-[acyl-carrier protein] reductase I: HUE57_08740.
13) Octanoyl-[acp] + Malonyl-[acyl-carrier protein] => 3-Oxodecanoyl-[acp]. Octanoyl-[acp] + Malonyl-[acyl-carrier protein] <=> 3-Oxodecanoyl-[acp] + CO2 + Acyl-carrier protein (R04960, EC 2.3.1.179, 2.3.1.41). Catalysed by 3-oxoacyl-[acyl-carrier-protein] synthase I: fabB; 3-oxoacyl-[acyl-carrier-protein] synthase II: fabF.
14) 3-Oxodecanoyl-[acp] => (3R)-3-Hydroxydecanoyl-[acyl-carrier protein]. (3R)-3-Hydroxydecanoyl-[acyl-carrier protein] + NADP+ <=> 3-Oxodecanoyl-[acp] + NADPH (R04534, EC 1.1.1.100). Catalysed by 3-oxoacyl-[acyl-carrier protein] reductase: fabG.
15) (3R)-3-Hydroxydecanoyl-[acyl-carrier protein] => trans-Dec-2-enoyl-[acp]. (3R)-3-Hydroxydecanoyl-[acyl-carrier protein] <=> trans-Dec-2-enoyl-[acp] + H2O (R04535, EC 4.2.1.59). Catalysed by 3-hydroxyacyl-[acyl-carrier protein] dehydratase / trans-2-decenoyl-[acyl-carrier protein] isomerase: fabA; 3-hydroxyacyl-[acyl-carrier-protein] dehydratase: fabZ.
16) trans-Dec-2-enoyl-[acp] => Decanoyl-[acp]. Decanoyl-[acp] + NAD+ <=> trans-Dec-2-enoyl-[acp] + NADH + H+ (R04961, EC 1.3.1.9). Catalysed by enoyl-[acyl-carrier protein] reductase I: HUE57_08740. Alternatively: Decanoyl-[acp] + NADP+ <=> trans-Dec-2-enoyl-[acp] + NADPH + H+ (R04962, EC 1.3.1.10). Catalysed by enoyl-[acyl-carrier protein] reductase I: HUE57_08740.
17) Decanoyl-[acp] + Malonyl-[acyl-carrier protein] => 3-Oxododecanoyl-[acp]. Decanoyl-[acp] + Malonyl-[acyl-carrier protein] <=> 3-Oxododecanoyl-[acp] + CO2 + Acyl-carrier protein (R04963, EC 2.3.1.179, 2.3.1.41). Catalysed by 3-oxoacyl-[acyl-carrier-protein] synthase I: fabB; 3-oxoacyl-[acyl-carrier-protein] synthase II: fabF.
18) 3-Oxododecanoyl-[acp] => (3R)-3-Hydroxydodecanoyl-[acyl-carrier protein]. (3R)-3-Hydroxydodecanoyl-[acyl-carrier protein] + NADP+ <=> 3-Oxododecanoyl-[acp] + NADPH + H+ (R04964, EC 1.1.1.100). Catalysed by 3-oxoacyl-[acyl-carrier protein] reductase: fabG.
19) (3R)-3-Hydroxydodecanoyl-[acyl-carrier protein] => trans-Dodec-2-enoyl-[acp]. (3R)-3-Hydroxydodecanoyl-[acyl-carrier protein] <=> trans-Dodec-2-enoyl-[acp] + H2O (R04965, EC 4.2.1.59). Catalysed by 3-hydroxyacyl-[acyl-carrier protein] dehydratase / trans-2-decenoyl-[acyl-carrier protein] isomerase: fabA; 3-hydroxyacyl-[acyl-carrier-protein] dehydratase: fabZ.
20) trans-Dodec-2-enoyl-[acp] => Dodecanoyl-[acyl-carrier protein]. Dodecanoyl-[acyl-carrier protein] + NAD+ <=> trans-Dodec-2-enoyl-[acp] + NADH + H+ (R04724, EC 1.3.1.9). Catalysed by enoyl-[acyl-carrier protein] reductase I: HUE57_08740. Alternatively: Dodecanoyl-[acyl-carrier protein] + NADP+ <=> trans-Dodec-2-enoyl-[acp] + NADPH + H+ (R04725, EC 1.3.1.10). Catalysed by enoyl-[acyl-carrier protein] reductase I: HUE57_08740.
21) Dodecanoyl-[acyl-carrier protein] + Malonyl-[acyl-carrier protein] => 3-Oxotetradecanoyl-[acp]. Dodecanoyl-[acyl-carrier protein] + Malonyl-[acyl-carrier protein] <=> 3-Oxotetradecanoyl-[acp] + CO2 + Acyl-carrier protein (R04726, EC 2.3.1.179, 2.3.1.41). Catalysed by 3-oxoacyl-[acyl-carrier-protein] synthase I: fabB; 3-oxoacyl-[acyl-carrier-protein] synthase II: fabF.
22) 3-Oxotetradecanoyl-[acp] => (3R)-3-Hydroxytetradecanoyl-[acyl-carrier protein]. (3R)-3-Hydroxytetradecanoyl-[acyl-carrier protein] + NADP+ <=> 3-Oxotetradecanoyl-[acp] + NADPH + H+ (R04566, EC 1.1.1.100). Catalysed by 3-oxoacyl-[acyl-carrier protein] reductase: fabG.
23) (3R)-3-Hydroxytetradecanoyl-[acyl-carrier protein] => trans-Tetradec-2-enoyl-[acp]. (3R)-3-Hydroxytetradecanoyl-[acyl-carrier protein] <=> trans-Tetradec-2-enoyl-[acp] + H2O (R04568, EC 4.2.1.59). Catalysed by 3-hydroxyacyl-[acyl-carrier protein] dehydratase / trans-2-decenoyl-[acyl-carrier protein] isomerase: fabA; 3-hydroxyacyl-[acyl-carrier-protein] dehydratase: fabZ.
24) trans-Tetradec-2-enoyl-[acp] => Tetradecanoyl-[acp]. Tetradecanoyl-[acp] + NAD+ <=> trans-Tetradec-2-enoyl-[acp] + NADH + H+ (R04966, EC 1.3.1.9). Catalysed by enoyl-[acyl-carrier protein] reductase I: HUE57_08740. Alternatively: Tetradecanoyl-[acp] + NADP+ <=> trans-Tetradec-2-enoyl-[acp] + NADPH + H+ (R04967, EC 1.3.1.10). Catalysed by enoyl-[acyl-carrier protein] reductase I: HUE57_08740.
25) Tetradecanoyl-[acp] + Malonyl-[acyl-carrier protein] => 3-Oxohexadecanoyl-[acp]. Tetradecanoyl-[acp] + Malonyl-[acyl-carrier protein] <=> 3-Oxohexadecanoyl-[acp] + CO2 + Acyl-carrier protein (R04968, EC 2.3.1.179, 2.3.1.41). Catalysed by 3-oxoacyl-[acyl-carrier-protein] synthase I: fabB; 3-oxoacyl-[acyl-carrier-protein] synthase II: fabF.
26) 3-Oxohexadecanoyl-[acp] => (3R)-3-Hydroxypalmitoyl-[acyl-carrier protein]. (3R)-3-Hydroxypalmitoyl-[acyl-carrier protein] + NADP+ <=> 3-Oxohexadecanoyl-[acp] + NADPH + H+ (R04543, EC 1.1.1.100). Catalysed by 3-oxoacyl-[acyl-carrier protein] reductase: fabG.
27) (3R)-3-Hydroxypalmitoyl-[acyl-carrier protein] => trans-Hexadec-2-enoyl-[acp]. (3R)-3-Hydroxypalmitoyl-[acyl-carrier protein] <=> trans-Hexadec-2-enoyl-[acp] + H2O (R04544, EC 4.2.1.59). Catalysed by 3-hydroxyacyl-[acyl-carrier protein] dehydratase / trans-2-decenoyl-[acyl-carrier protein] isomerase: fabA; 3-hydroxyacyl-[acyl-carrier-protein] dehydratase: fabZ.
28) trans-Hexadec-2-enoyl-[acp] => Hexadecanoyl-[acp]. Hexadecanoyl-[acp] + NAD+ <=> trans-Hexadec-2-enoyl-[acp] + NADH + H+ (R04969, EC 1.3.1.9). Catalysed by enoyl-[acyl-carrier protein] reductase I: HUE57_08740. Alternatively: Hexadecanoyl-[acp] + NADP+ <=> trans-Hexadec-2-enoyl-[acp] + NADPH + H+ (R04970, EC 1.3.1.10). Catalysed by enoyl-[acyl-carrier protein] reductase I: HUE57_08740.

Fatty acid biosynthesis, initiation (module M00082, complete in this genome)
1) Acetyl-CoA => Malonyl-CoA. ATP + Acetyl-CoA + HCO3- <=> ADP + Orthophosphate + Malonyl-CoA (R00742, EC 6.4.1.2). Catalysed by acetyl-CoA carboxylase, biotin carboxylase subunit: accC (HUE57_18085); acetyl-CoA carboxylase carboxyl transferase subunit alpha: accA (HUE57_12900); acetyl-CoA carboxylase carboxyl transferase subunit beta: HUE57_08580; acetyl-CoA carboxylase biotin carboxyl carrier protein: HUE57_18080.
2) Malonyl-CoA => Malonyl-[acyl-carrier protein]. Malonyl-CoA + Acyl-carrier protein <=> CoA + Malonyl-[acyl-carrier protein] (R01626, EC 2.3.1.39). Catalysed by [acyl-carrier-protein] S-malonyltransferase: fabD (HUE57_11895).
3) From the substrate of step 1: Acetyl-CoA => Acetyl-[acyl-carrier protein]. Reaction R01624. No gene is listed for this step.
4) Acetyl-[acyl-carrier protein] + Malonyl-[acyl-carrier protein] => Acetoacetyl-[acp]. Reaction R04355 (fabB, fabF), as in step 1 of module M00083.
Alternative to steps 3-4: Acetyl-CoA + Malonyl-[acyl-carrier protein] => Acetoacetyl-[acp]. Acetyl-CoA + Malonyl-[acyl-carrier protein] <=> Acetoacetyl-[acp] + CoA + CO2 (R10707, EC 2.3.1.180). Catalysed by 3-oxoacyl-[acyl-carrier-protein] synthase III: HUE57_11890.

Further reactions
Hexadecanoic acid => Palmitoyl-CoA. ATP + Hexadecanoic acid + CoA <=> AMP + Palmitoyl-CoA + Diphosphate (R01280, EC 6.2.1.3). Catalysed by long-chain-fatty-acid---CoA ligase: HUE57_16745.
Hexadecanoyl-[acp] => 3-Oxostearoyl-[acp]. Hexadecanoyl-[acp] + Malonyl-[acyl-carrier protein] <=> 3-Oxostearoyl-[acp] + Acyl-carrier protein + CO2 (R07762, EC 2.3.1.179, 2.3.1.41). Catalysed by 3-oxoacyl-[acyl-carrier-protein] synthase I: fabB; 3-oxoacyl-[acyl-carrier-protein] synthase II: fabF.
3-Oxostearoyl-[acp] => (3R)-3-Hydroxyoctadecanoyl-[acyl-carrier protein]. 3-Oxostearoyl-[acp] + NADPH + H+ <=> (3R)-3-Hydroxyoctadecanoyl-[acyl-carrier protein] + NADP+ (R07763, EC 1.1.1.100). Catalysed by 3-oxoacyl-[acyl-carrier protein] reductase: fabG.
(3R)-3-Hydroxyoctadecanoyl-[acyl-carrier protein] => (2E)-Octadecenoyl-[acp]. (3R)-3-Hydroxyoctadecanoyl-[acyl-carrier protein] <=> (2E)-Octadecenoyl-[acp] + H2O (R07764, EC 2.3.1.-, 4.2.1.-). Catalysed by 3-hydroxyacyl-[acyl-carrier-protein] dehydratase: fabZ.
(2E)-Octadecenoyl-[acp] => Octadecanoyl-[acyl-carrier protein]. (2E)-Octadecenoyl-[acp] + NADH + H+ <=> Octadecanoyl-[acyl-carrier protein] + NAD+ (R07765, EC 1.3.1.9). Catalysed by enoyl-[acyl-carrier protein] reductase I: HUE57_08740.

Modules complete in this genome
beta-Oxidation, acyl-CoA synthesis (M00086)
Fatty acid biosynthesis, initiation (M00082)
Fatty acid biosynthesis, elongation (M00083)
